# Glycine, serine and threonine metabolism - Dehalococcoides mccartyi CG4
KEGG pathway dmy00260
Organism: Dehalococcoides mccartyi CG4 (Prokaryotes > Bacteria > Chloroflexota > Dehalococcoides)
The steps and any description are KEGG's general ones. This genome's genes are matched to them by orthology.
Class: Metabolism > Amino acid metabolism

Serine is derived from 3-phospho-D-glycerate, an intermediate of glycolysis, and glycine is derived from serine. Threonine is an essential amino acid, which animals cannot synthesize. In bacteria and plants, threonine is derived from aspartate.

Threonine biosynthesis, aspartate => homoserine => threonine (module M00018, partly present)
(1) L-Aspartate => 4-Phospho-L-aspartate. ATP + L-Aspartate <=> ADP + 4-Phospho-L-aspartate (R00480, EC 2.7.2.4). Catalysed by aspartate kinase: X793_07535.
(2) 4-Phospho-L-aspartate => L-Aspartate 4-semialdehyde. L-Aspartate 4-semialdehyde + Orthophosphate + NADP+ <=> 4-Phospho-L-aspartate + NADPH + H+ (R02291, EC 1.2.1.11). Catalysed by aspartate-semialdehyde dehydrogenase: X793_04590.
(3) L-Aspartate 4-semialdehyde <=> L-Homoserine. L-Homoserine + NAD+ <=> L-Aspartate 4-semialdehyde + NADH + H+ (R01773, EC 1.1.1.3). Catalysed by homoserine dehydrogenase: X793_05460. Alternatively: L-Homoserine + NADP+ <=> L-Aspartate 4-semialdehyde + NADPH + H+ (R01775, EC 1.1.1.3). Catalysed by homoserine dehydrogenase: X793_05460.
(4) L-Homoserine => O-Phospho-L-homoserine. Reaction R01771. No gene is listed for this step.
(5) O-Phospho-L-homoserine => L-Threonine. O-Phospho-L-homoserine + H2O <=> L-Threonine + Orthophosphate (R01466, EC 4.2.3.1). Catalysed by threonine synthase: X793_05455.

Further reactions
Glycine <=> L-Serine. 5,10-Methylenetetrahydrofolate + Glycine + H2O <=> Tetrahydrofolate + L-Serine (R00945, EC 2.1.2.1). Catalysed by glycine hydroxymethyltransferase: glyA (X793_01860).
3-Phospho-D-glycerate <=> 3-Phosphonooxypyruvate. 3-Phospho-D-glycerate + NAD+ <=> 3-Phosphonooxypyruvate + NADH + H+ (R01513, EC 1.1.1.95). Catalysed by D-3-phosphoglycerate dehydrogenase / 2-oxoglutarate reductase: X793_02665.
L-Serine => L-Tryptophan. L-Serine + Indoleglycerol phosphate <=> L-Tryptophan + D-Glyceraldehyde 3-phosphate + H2O (R02722, EC 4.2.1.20). Catalysed by tryptophan synthase alpha chain: X793_06800; tryptophan synthase beta chain: X793_06795; tryptophan synthase beta chain: X793_04900.
2-Phospho-D-glycerate <=> 3-Phospho-D-glycerate (R01518, EC 5.4.2.12). Catalysed by 2,3-bisphosphoglycerate-independent phosphoglycerate mutase: X793_03190, X793_07545.
